Glycolysis / Gluconeogenesis in Lactiplantibacillus plantarum
Subsystem of Lactobacillus plantarum strain CIP104448 (Tjmoutinho/Lactobacillus), a genome-scale metabolic model of Lactiplantibacillus plantarum. It holds 22 reactions and 41 genes.
The model file names no subsystems; reactions are grouped by the subsystem or pathway that their identifiers have in BiGG, VMH, KEGG or MetaCyc, so a group may be only a fragment of its pathway.

1. ATP:oxaloacetate carboxy-lyase (transphosphorylating;phosphoenolpyruvate-forming), EC 4.1.1.49
   ATP + Oxaloacetate => ADP + CO2 + Phosphoenolpyruvate  (cytosol)
   Genes: 1590_._145_._peg_._1494

2. ITP:oxaloacetate carboxy-lyase (adding ITP; phosphoenolpyruvate-forming), EC 4.1.1.32
   Oxaloacetate + ITP <=> CO2 + Phosphoenolpyruvate + IDP  (cytosol)
   Genes: 1590_._145_._peg_._47

3. ATP:pyruvate 2-O-phosphotransferase, EC 2.7.1.40
   ATP + Pyruvate <=> ADP + Phosphoenolpyruvate + H+  (cytosol)
   Genes: 1590_._145_._peg_._1189

4. 2-phospho-D-glycerate hydro-lyase (phosphoenolpyruvate-forming), EC 4.2.1.11
   2-Phospho-D-glycerate <=> H2O + Phosphoenolpyruvate  (cytosol)
   Genes: 1590_._145_._peg_._1167 or 1590_._145_._peg_._2784

5. Salicin 6-phosphate glucohydrolase, EC 3.2.1.86
   H2O + Salicin-6P => beta-D-Glucose 6-phosphate + Saligenin  (cytosol)
   Genes: (1590_._145_._peg_._1458 or 1590_._145_._peg_._1932 or 1590_._145_._peg_._219 or 1590_._145_._peg_._2372 or 1590_._145_._peg_._2544 or 1590_._145_._peg_._2545 or 1590_._145_._peg_._296 or 1590_._145_._peg_._343) or (1590_._145_._peg_._1458 or 1590_._145_._peg_._1932 or 1590_._145_._peg_._219 or 1590_._145_._peg_._2372 or 1590_._145_._peg_._2544 or 1590_._145_._peg_._2545 or 1590_._145_._peg_._296 or 1590_._145_._peg_._343)

6. beta-D-Glucose 6-phosphate ketol-isomerase, EC 5.3.1.9
   beta-D-Glucose 6-phosphate <=> D-fructose-6-phosphate  (cytosol)
   Genes: 1590_._145_._peg_._1860

7. ATP:beta-D-glucose 6-phosphotransferase, EC 2.7.1.1, 2.7.1.2
   ATP + beta-D-Glucose <=> ADP + H+ + beta-D-Glucose 6-phosphate  (cytosol)
   Genes: 1590_._145_._peg_._10

8. alpha-D-Glucose 6-phosphate ketol-isomerase, EC 5.1.3.15, 5.3.1.9
   D-glucose-6-phosphate <=> beta-D-Glucose 6-phosphate  (cytosol)
   Genes: 1590_._145_._peg_._1860

9. D-Glyceraldehyde-3-phosphate:NAD+ oxidoreductase(phosphorylating), EC 1.2.1.12, 1.2.1.59
   NAD + Phosphate + Glyceraldehyde3-phosphate <=> NADH + H+ + 1,3-Bisphospho-D-glycerate  (cytosol)
   Genes: 1590_._145_._peg_._2787

10. ATP:3-phospho-D-glycerate 1-phosphotransferase, EC 2.7.2.3
   ATP + 3-Phosphoglycerate <=> ADP + 1,3-Bisphospho-D-glycerate  (cytosol)
   Genes: 1590_._145_._peg_._2786

11. GTP:oxaloacetate carboxy-lyase (adding GTP;phosphoenolpyruvate-forming), EC 4.1.1.32
   Oxaloacetate + GTP => CO2 + GDP + Phosphoenolpyruvate  (cytosol)
   Genes: 1590_._145_._peg_._47

12. (S)-Lactate:NAD+ oxidoreductase, EC 1.1.1.27
   NAD + L-Lactate <=> NADH + Pyruvate + H+  (cytosol)
   Genes: (1590_._145_._peg_._1263 or 1590_._145_._peg_._1382 or 1590_._145_._peg_._2253 or 1590_._145_._peg_._629 or 1590_._145_._peg_._711) or (1590_._145_._peg_._1263 or 1590_._145_._peg_._1382 or 1590_._145_._peg_._2253 or 1590_._145_._peg_._629 or 1590_._145_._peg_._711)

13. pyruvate:thiamin diphosphate acetaldehydetransferase (decarboxylating), EC 1.2.4.1, 2.2.1.6, 4.1.1.1
   Pyruvate + TPP + H+ => CO2 + 2-Hydroxyethyl-ThPP  (cytosol)
   Genes: 1590_._145_._peg_._1401 or (1590_._145_._peg_._489 and 1590_._145_._peg_._490)

14. 2-(alpha-Hydroxyethyl)thiamine diphosphate:lipoamide, EC 1.2.4.1
   Lipoamide + 2-Hydroxyethyl-ThPP <=> TPP + S-Acetyldihydrolipoamide  (cytosol)
   Genes: 1590_._145_._peg_._489 and 1590_._145_._peg_._490

15. acetyl-CoA:enzyme N6-(dihydrolipoyl)lysine S-acetyltransferase, EC 2.3.1.12
   Acetyl-CoA + Dihydrolipoamide <=> CoA + S-Acetyldihydrolipoamide  (cytosol)
   Genes: 1590_._145_._peg_._491

16. D-glyceraldehyde-3-phosphate aldose-ketose-isomerase, EC 5.3.1.1
   Glyceraldehyde3-phosphate <=> Glycerone-phosphate  (cytosol)
   Genes: 1590_._145_._peg_._2785

17. Arbutin 6-phosphate glucohydrolase, EC 3.2.1.86
   H2O + Arbutin-6P => Quinol + beta-D-Glucose 6-phosphate  (cytosol)
   Genes: (1590_._145_._peg_._1458 or 1590_._145_._peg_._1932 or 1590_._145_._peg_._219 or 1590_._145_._peg_._2372 or 1590_._145_._peg_._2544 or 1590_._145_._peg_._2545 or 1590_._145_._peg_._296 or 1590_._145_._peg_._343) or (1590_._145_._peg_._1458 or 1590_._145_._peg_._1932 or 1590_._145_._peg_._219 or 1590_._145_._peg_._2372 or 1590_._145_._peg_._2544 or 1590_._145_._peg_._2545 or 1590_._145_._peg_._296 or 1590_._145_._peg_._343)

18. 2-Phospho-D-glycerate 2,3-phosphomutase, EC 5.4.2.1, 5.4.2.11, 5.4.2.12
   2-Phospho-D-glycerate <=> 3-Phosphoglycerate  (cytosol)
   Genes: 1590_._145_._peg_._1911 or 1590_._145_._peg_._939

19. Ethanol:NAD+ oxidoreductase, EC 1.1.1.1, 1.1.1.71
   NAD + Ethanol <=> NADH + H+ + Acetaldehyde  (cytosol)
   Genes: (1590_._145_._peg_._1881 or 1590_._145_._peg_._2339 or 1590_._145_._peg_._2450 or 1590_._145_._peg_._654 or 1590_._145_._peg_._91) or (1590_._145_._peg_._1881 or 1590_._145_._peg_._2339 or 1590_._145_._peg_._2450 or 1590_._145_._peg_._654 or 1590_._145_._peg_._91)

20. Acetaldehyde:NAD+ oxidoreductase, EC 1.2.1.3, 1.2.1.5
   H2O + NAD + Acetaldehyde => NADH + Acetate + 2 H+  (cytosol)
   Genes: 1590_._145_._peg_._2279

21. alpha-D-Glucose 1-phosphate 1,6-phosphomutase, EC 5.4.2.2, 5.4.2.5
   Glucose-1-phosphate <=> D-glucose-6-phosphate  (cytosol)
   Genes: 1590_._145_._peg_._2807 or (1590_._145_._peg_._2262 or 1590_._145_._peg_._2293 or 1590_._145_._peg_._3229)

22. D-glucose 1-epimerase, EC 5.1.3.3
   D-Glucose <=> beta-D-Glucose  (cytosol)
   Genes: 1590_._145_._peg_._2349 or 1590_._145_._peg_._2753